One subsystem of model_modified (SysBioChalmers/EnzymeConstrained_humanModels), a genome-scale metabolic model of Homo sapiens: 53 reactions and 31 genes.

- NADP+ + retinol → H+ + NADPH + retinal in the endoplasmic reticulum. NADP-Retinol Dehydrogenase (EC 1.1.1.300), encoded by RDH11 or RDH10 or DHRS3.
- H2O + NAD+ + retinal → 2 H+ + NADH + retinoate in the endoplasmic reticulum. Retinal:NAD+ Oxidoreductase (EC 1.2.1.36), encoded by ALDH1A1.
- H+ + NADPH + O2 + retinoate → 18-hydroxy-all-trans-retinoate + H2O + NADP+ in the endoplasmic reticulum. HMR_6658 (EC 1.14.14.1), encoded by CYP2J2 or CYP2U1 or CYP2S1 or CYP4F11. PMID 12091498, 10823918.
- 13-cis-retinal + H2O + NAD+ ⇌ 2 H+ + NADH + retinoate in the endoplasmic reticulum. HMR_6674 (EC 1.2.1.36), encoded by ALDH1A1. PMID 10559215.
- H+ + NADPH + O2 + retinoate → 4-hydroxy-all-trans-retinoate + H2O + NADP+ in the endoplasmic reticulum. HMR_6701 (EC 1.14.-.-), encoded by CYP26A1.
- 4-hydroxy-all-trans-retinoate + NADPH + O2 → 4-oxo-all-trans-retinoate + H+ + H2O + NADP+ in the endoplasmic reticulum. HMR_6703 (EC 1.14.-.-), encoded by CYP26B1.
- H+ + NADPH + O2 + retinal → 4-OH-retinal + H2O + NADP+ in the endoplasmic reticulum. HMR_6649 (EC 1.14.14.1), encoded by CYP1A2. PMID 9647871.
- retinal → 9-cis-retinal in the endoplasmic reticulum. HMR_6650, encoded by RBP1. PMID 9647871.
- 9-cis-retinal + H2O + NAD+ ⇌ 9-cis-retinoate + 2 H+ + NADH in the endoplasmic reticulum. HMR_6652 (EC 1.2.1.36), encoded by ALDH1A1. PMID 11007799, 11279029, 10559215.
- 9-cis-retinoate + NADPH + O2 → 4-oxo-9-cis-retinoate + H+ + H2O + NADP+ in the endoplasmic reticulum. HMR_6665 (EC 1.14.-.-), encoded by CYP26B1. PMID 12091498, 10823918.
- 4-oxo-9-cis-retinoate + UDP-glucuronate → 4-oxo-9-cis-retinoyl-beta-glucuronide + UDP in the endoplasmic reticulum. HMR_6669 (EC 2.4.1.17), encoded by UGT2B7. PMID 8295481.
- 9-cis-retinal + H+ + NADPH + O2 → 4-OH-9-cis-retinal + H2O + NADP+ in the endoplasmic reticulum. HMR_6654 (EC 1.14.14.1), encoded by CYP1A2. PMID 9647871.
- 4-OH-9-cis-retinal + NADPH + O2 → 4-oxo-9-cis-retinal + H+ + H2O + NADP+ in the endoplasmic reticulum. HMR_6656 (EC 1.14.14.1), encoded by CYP1A2.
- NAD+ + retinol → H+ + NADH + retinal in the endoplasmic reticulum. Alcohol Dehydrogenase (EC 1.1.1.1, 1.1.1.105), encoded by RDH5 or ADHFE1 or ADH5.
- H+ + NADPH + O2 + retinol → 4-hydroxyvitamin A1 + H2O + NADP+ in the endoplasmic reticulum. HMR_6642 (EC 1.14.-.-), encoded by CYP26B1. PMID 9581846.
- 9-cis-retinal + H+ + NADH ⇌ 9-cis-retinol + NAD+ in the cytosol. HMR_6644 (EC 1.1.1.105), encoded by RDH5 or DHRS4 or DHRS4L2 or RBP3.
- 4-OH-9-cis-retinal + NADPH + O2 → 4-oxo-9-cis-retinal + H+ + H2O + NADP+ in the cytosol. HMR_6655 (EC 1.14.14.1), encoded by CYP1A2.
- 9-cis-retinoate ⇌ retinoate in the cytosol. HMR_6659, no gene assigned. PMID 9647871.
- H+ + NADPH + O2 + retinoate → 18-hydroxy-all-trans-retinoate + H2O + NADP+ in the cytosol. HMR_6657 (EC 1.14.14.1), encoded by CYP2J2 or CYP2U1 or CYP2S1 or CYP4F11. PMID 12091498, 10823918.
- H+ + NADPH + O2 + retinoate → 4-hydroxy-all-trans-retinoate + H2O + NADP+ in the cytosol. HMR_6700 (EC 1.14.-.-), encoded by CYP26A1.
- 4-hydroxy-all-trans-retinoate + NADPH + O2 → 4-oxo-all-trans-retinoate + H+ + H2O + NADP+ in the cytosol. HMR_6702 (EC 1.14.-.-), encoded by CYP26B1.
- H+ + NADPH + O2 + retinoate → 4-hydroxyretinoic acid + H2O + NADP+ in the cytosol. HMR_8700, encoded by CYP2J2.
- 2 H+ + NADPH + retinoate ⇌ H2O + NADP+ + retinal in the cytosol. HMR_8698, no gene assigned.
- H2O + NAD+ + retinal → 2 H+ + NADH + retinoate in the cytosol. HMR_6646 (EC 1.2.1.36), encoded by ALDH1A1.
- retinal → 11-cis-retinal in the cytosol. HMR_6651, encoded by RBP1.
- 11-cis-retinal + H+ + NADH ⇌ 11-cis-retinol + NAD+ in the cytosol. HMR_6638 (EC 1.1.1.105), encoded by RDH5 or DHRS4 or DHRS4L2 or RBP3.
- 11-cis-retinol + PC-LD pool → 11-cis-retinyl-palmitate + 1-lysolecithin pool in the cytosol. HMR_6639 (EC 2.3.1.135, 2.3.1.75), encoded by DGAT2 or RBP1 or DGAT1.
- 11-cis-retinol + palmitoyl-CoA ⇌ 11-cis-retinyl-palmitate + CoA in the cytosol. HMR_6671 (EC 2.3.1.75, 2.3.1.76, 2.3.1.135), encoded by DGAT2 or DGAT1.
- 11-cis-retinal + H+ + NADPH ⇌ 11-cis-retinol + NADP+ in the cytosol. HMR_8709 (EC 1.1.1.105), encoded by RDH5 or DHRS4 or DHRS4L2 or RBP3.
- 11-cis-retinol ⇌ retinol in the cytosol. HMR_8711, no gene assigned.
- NADP+ + retinol → H+ + NADPH + retinal in the cytosol. HMR_6630 (EC 1.1.1.300), encoded by RDH11 or RDH10 or DHRS3.
- APE + H+ + H2O ⇌ PE-LD pool + retinal in the cytosol. HMR_6690, no gene assigned.
- A2PE-H2 + H2O ⇌ APE + H+ + retinal in the cytosol. HMR_6691, no gene assigned.
- NAD+ + retinol → H+ + NADH + retinal in the cytosol. HMR_6631 (EC 1.1.1.1, 1.1.1.105), encoded by RDH5 or ADHFE1 or ADH5.
- NADPH + O2 + retinol → 4-oxoretinol + H+ + H2O + NADP+ in the cytosol. HMR_6634 (EC 1.14.-.-), encoded by CYP26A1.
- PC-LD pool + retinol → 1-lysolecithin pool + retinyl-ester in the cytosol. HMR_6635 (EC 2.3.1.135, 2.3.1.75), encoded by DGAT2 or RBP1 or DGAT1.
- H2O + retinyl-ester → fatty acid-retinol pool + retinol in the cytosol. HMR_6636 (EC 3.1.1.1, 3.1.1.3), encoded by PNPLA4 or LIPE or PNPLA3 or LIPG or DAGLA or DAGLB or LIPC or CES2 or PNPLA2 or PNLIPRP2.
- H+ + NADPH + O2 + retinol → 4-hydroxyvitamin A1 + H2O + NADP+ in the cytosol. HMR_6641 (EC 1.14.-.-), encoded by CYP26B1. PMID 9581846.
- retinol → 9-cis-retinol in the cytosol. HMR_6643, encoded by RBP1.
- retinol → 13-cis-retinol in the cytosol. HMR_6645, encoded by RBP1.
- 13-cis-retinal + H+ + NADH ⇌ 13-cis-retinol + NAD+ in the cytosol. HMR_8710 (EC 1.1.1.315), encoded by RDH5.
- 9-cis-retinoate + NADPH + O2 → 4-oxo-9-cis-retinoate + H+ + H2O + NADP+ in the cytosol. HMR_6664 (EC 1.14.-.-), encoded by CYP26B1. PMID 12091498, 10823918.
- 4-oxo-9-cis-retinoate + UDP-glucuronate ⇌ 4-oxo-9-cis-retinoyl-beta-glucuronide + UDP in the cytosol. HMR_6668 (EC 2.4.1.17), encoded by UGT2B7. PMID 8295481.
- 13-cis-retinal + H2O + NAD+ ⇌ 13-cis-retinoate + 2 H+ + NADH in the cytosol. HMR_6675 (EC 1.2.1.36), encoded by ALDH1A1. PMID 10559215, 11007799.
- 13-cis-retinoate + UDP-glucuronate → 13-cis-retinoyl-glucuronide + UDP in the cytosol. HMR_6679 (EC 2.4.1.17), encoded by UGT2B7. PMID 10702251.
- 13-cis-retinoate + H+ + NADPH + O2 → 5,8-epoxy-13-cis-retinoate + H2O + NADP+ in the cytosol. HMR_6687 (EC 1.14.-.-), encoded by CYP26B1. PMID 11221542.
- 13-cis-retinal + H2O + NAD+ ⇌ 13-cis-retinoate + 2 H+ + NADH in the endoplasmic reticulum. HMR_6676 (EC 1.2.1.36), encoded by ALDH1A1. PMID 10559215, 11007799.
- 13-cis-retinoate + UDP-glucuronate → 13-cis-retinoyl-beta-D-glucuronide + UDP in the endoplasmic reticulum. HMR_6680 (EC 2.4.1.17), encoded by UGT2B7. PMID 10702251.
- 13-cis-retinoate + H+ + NADPH + O2 → 4-oxo-13-cis-retinoate + H2O + NADP+ in the endoplasmic reticulum. HMR_6682 (EC 1.14.-.-), encoded by CYP26B1. PMID 12091498, 10823918.
- 13-cis-retinal + H+ + NADPH + O2 → 4-OH-13-cis-retinal + H2O + NADP+ in the cytosol. HMR_6677 (EC 1.14.-.-), encoded by CYP26A1. PMID 9647871.
- 13-cis-retinal + H+ + NADPH + O2 → 4-OH-13-cis-retinal + H2O + NADP+ in the endoplasmic reticulum. HMR_6678 (EC 1.14.-.-), encoded by CYP26A1. PMID 9647871.
- A2PE-H2 + FAD ⇌ A2PE + FADH2 in the cytosol. HMR_6692, no gene assigned.
- A2PE + H2O ⇌ N-retinylidene-N-retinylethanolamine + phosphatidate-LD-PE pool in the cytosol. HMR_6693, no gene assigned.

Subsystem: Retinol metabolism